AGORA2 Streptococcus agalactiae MRI Z1 215: Glycine, serine, alanine, and threonine metabolism
Organism: Streptococcus agalactiae MRI Z1 215
17 reactions and 19 genes.

1. O3-Acetyl-L-serine acetate-lyase (adding 3,4-dihydroxypyridin-1-yl)
   3,4-Dihydroxypyridine + O-Acetyl-L-serine <=> 3-(3,4-Dihydroxypyridin-1-yl)-L-alanine + Acetate + 2 proton  (cytosol)
   Genes: WP_000262515.1 or SAG0163_RS118775

2. aspartate kinase, irreversible
   L-aspartate + ATP => 4-Phospho-L-aspartate + ADP  (cytosol)
   Genes: 1154878.3.332.peg

3. aspartate-semialdehyde dehydrogenase, EC 1.2.1.11
   L-Aspartate 4-semialdehyde + Nicotinamide adenine dinucleotide phosphate + hydrogenphosphate <=> 4-Phospho-L-aspartate + proton + Nicotinamide adenine dinucleotide phosphate - reduced  (cytosol)
   Genes: 1154878.3.1602_2.peg

4. choline dehydrogenase, EC 1.1.1.-, 1.1.1.1
   Choline + Nicotinamide adenine dinucleotide => betaine aldehyde + proton + Nicotinamide adenine dinucleotide - reduced  (cytosol)
   Genes: QOR44_RS07990 [WP_001200719.1] or SAG0163_RS120005 or SAG0163_RS118650 or SAG0163_RS120010

5. glycine cleavage complex, EC 2.1.2.10
   S-Aminomethyldihydrolipoylprotein + 5,6,7,8-Tetrahydrofolate => Dihydrolipolprotein + 5,10-Methylenetetrahydrofolate + Ammonium  (cytosol)
   Genes: SAG0163_RS119880 or WP_000685109.1

6. Glycine Hydroxymethyltransferase, Reversible, EC 2.1.2.1
   L-serine + 5,6,7,8-Tetrahydrofolate <=> Glycine + Water + 5,10-Methylenetetrahydrofolate  (cytosol)
   Genes: 1154878.3.1431.peg

7. Threonine Aldolase, EC 4.1.2.5
   L-threonine <=> Acetaldehyde + Glycine  (cytosol)
   Genes: 1154878.3.911.peg

8. glycerate dehydrogenase, EC 1.1.1.29
   proton + 3-hydroxypyruvate + Nicotinamide adenine dinucleotide - reduced <=> D-glycerate + Nicotinamide adenine dinucleotide  (cytosol)
   Genes: SAG0163_RS116815 or SAG0163_RS116815 or SAG0163_RS116815

9. Glycerate dehydrogenase (NADP), EC 1.1.1.79, 1.1.1.81
   proton + 3-hydroxypyruvate + Nicotinamide adenine dinucleotide phosphate - reduced <=> D-glycerate + Nicotinamide adenine dinucleotide phosphate  (cytosol)
   Genes: SAG0163_RS116815 or SAG0163_RS116815

10. homoserine dehydrogenase (NADH), EC 1.1.1.3
   L-homoserine + Nicotinamide adenine dinucleotide <=> L-Aspartate 4-semialdehyde + proton + Nicotinamide adenine dinucleotide - reduced  (cytosol)
   Genes: 1154878.3.510.peg

11. homoserine dehydrogenase (NADPH), EC 1.1.1.3
   L-homoserine + Nicotinamide adenine dinucleotide phosphate <=> L-Aspartate 4-semialdehyde + proton + Nicotinamide adenine dinucleotide phosphate - reduced  (cytosol)
   Genes: 1154878.3.510.peg

12. homoserine kinase, EC 2.7.1.39
   ATP + L-homoserine => ADP + proton + O-phosphonato-L-homoserine(2-)  (cytosol)
   Genes: 1154878.3.509_6.peg

13. Threonine Synthase, EC 4.2.3.1
   Water + O-phosphonato-L-homoserine(2-) => hydrogenphosphate + L-threonine  (cytosol)
   Genes: 1154878.3.293.peg

14. L-Threonine Deaminase, EC 4.3.1.19
   L-threonine => 2-Oxobutanoate + Ammonium  (cytosol)

15. 3-Phospho-D-glycerateNAD+ 2-oxidoreductase, EC 1.1.1.95
   3-Phospho-D-glycerate + Nicotinamide adenine dinucleotide <=> 3-phosphonatooxypyruvate(3-) + proton + Nicotinamide adenine dinucleotide - reduced  (cytosol)
   Genes: 1154878.3.1149.peg

16. Phosphoserine Transaminase, EC 2.6.1.52
   3-phosphonatooxypyruvate(3-) + L-glutamate => 2-Oxoglutarate + O-Phospho-L-serine  (cytosol)
   Genes: 1154878.3.1147_2.peg

17. Phosphoserine Phosphatase (L-Serine), EC 3.1.3.3
   Water + O-Phospho-L-serine => hydrogenphosphate + L-serine  (cytosol)
   Genes: 1154878.3.170_4.peg

Genes: WP_000262515.1, SAG0163_RS118775, 1154878.3.1602_2.peg, 1154878.3.332.peg, QOR44_RS07990, SAG0163_RS120005, SAG0163_RS118650, SAG0163_RS120010, SAG0163_RS119880, WP_000685109.1, 1154878.3.1431.peg, SAG0163_RS116815, 1154878.3.510.peg, 1154878.3.509_6.peg, 1154878.3.1149.peg, 1154878.3.1147_2.peg, 1154878.3.170_4.peg, 1154878.3.911.peg, 1154878.3.293.peg